Nucleotide sugar metabolism in Lactobacillus ruminis SPM0211
Subsystem of AGORA2 Lactobacillus ruminis SPM0211, a genome-scale metabolic model of Lactobacillus ruminis SPM0211, version 2.01. It holds 5 reactions and 11 genes.
Reactions are grouped by the subsystem they have in other AGORA2 strains.

- CDP-3,6-dideoxy-D-glucose <-> CDP-3,6-dideoxy-D-mannose in the cytoplasm. CDP-3,6-dideoxy-D-glucose 2-epimerase, encoded by WP_003696113.1 or LRU_RS07925.
- dTTP + D-Glucose 1-phosphate + H+ -> dTDP-glucose(2-) + Diphosphate in the cytoplasm. Glucose-1-Phosphate Thymidylyltransferase (EC 2.7.7.24), encoded by WP_003695756.1 or LRU_RS06625.
- dTDP-glucose(2-) -> dTDP-4-dehydro-6-deoxy-alpha-D-glucose(2-) + H2O in the cytoplasm. DTDPglucose 4, 6-Dehydratase (EC 4.2.1.46), encoded by LRU_RS06620 or LRU_RS06665 or WP_035171640.1.
- ADP + H+ + alpha-D-Ribose 5-phosphate <-> ADPribose + phosphate in the cytoplasm. ADP:D-ribose-5-phosphate adenylyltransferase, encoded by LRU_RS05440 or WP_035171502.1.
- ATP + alpha-D-Ribose 5-phosphate <-> ADP + H+ + D-Ribose 1,5-bisphosphate in the cytoplasm. ATP:D-ribose-5-phosphate 1-phosphotransferase, encoded by LRU_RS03120 or WP_003698769.1.